# Bacterial chemotaxis - Pseudomonas protegens Cab57
KEGG pathway ppro02030
Organism: Pseudomonas protegens Cab57 (Prokaryotes > Bacteria > other Gammaproteobacteria > Pseudomonas)
Derived from the reference map by orthology, which does not show that the pathway is active here.
Class: Cellular Processes > Cell motility

Chemotaxis is the process by which cells sense chemical gradients in their environment and then move towards more favorable conditions. In chemotaxis, events at the receptors control autophosphorylation of the CheA histidine kinase, and the phosphohistidine is the substrate for the response regulator CheY, which catalyzes the transfer of the phosphoryl group to a conserved aspartate. The resulting CheY-P can interact with the switch mechanism in the motor. This interaction causes a change in behavior, such as in direction or speed of rotation of flagella.

Interactions and regulation (reference wiring, genes placed by orthology)
  Key: -> activation, -| inhibition, => induced expression, =| repressed expression, --- binding, -+- dissociation, ..> indirect effect, -/- lost interaction, ... state change.
  cheA -> PPC_1722 [cheY]; cheB/PPC_3272 [cheB]; PPC_5040 [cheV]/PPC_4591 [cheV]/PPC_4300 [cheV] (phosphorylation)
  cheB/PPC_3272 [cheB] -> pctC group (pctC, bdlA, PPC_5980 [mcp], PPC_5894 [mcp], PPC_2442 [mcp], PPC_2644 [mcp], PPC_4692 [mcp], PPC_4732 [mcp], PPC_5108 [mcp], PPC_5192 [mcp], PPC_5193 [mcp], PPC_5359 [mcp], PPC_2927 [mcp], PPC_3143 [mcp], PPC_3379 [mcp], PPC_0503 [mcp], PPC_0504 [mcp], PPC_0507 [mcp], PPC_0791 [mcp], PPC_0130 [mcp], PPC_0432 [mcp], PPC_0722 [mcp], PPC_0889 [mcp], PPC_1811 [mcp], PPC_1583 [mcp], PPC_1789 [mcp], PPC_4106 [mcp], PPC_4108 [mcp], PPC_2206 [mcp], PPC_2371 [mcp], PPC_2581 [mcp], PPC_4648 [mcp], PPC_4792 [mcp]); aer_1/aer_3/PPC_5044 [aer] (demethylation, inhibition)
  aer_1/aer_3/PPC_5044 [aer] -> the complex of PPC_1729 [cheW]/PPC_1730 [cheW] + cheA
  pctC group -> the complex of PPC_1729 [cheW]/PPC_1730 [cheW] + cheA
  PPC_1722 [cheY] ..> the complex of fliN + fliM + fliG
  the complex of fliN + fliM + fliG ..> the complex of motC/PPC_0570 [motA] + motB/PPC_1727 [motB]
  PPC_3273 [cheR]/PPC_4590 [cheR] -> pctC group; aer_1/aer_3/PPC_5044 [aer] (methylation, inhibition)
  PPC_1723 [cheZ] -| PPC_1722 [cheY] (dephosphorylation)
  fliN -| PPC_1722 [cheY] (dephosphorylation)
  D-Ribose -> PPC_2114 [rbsB]
  Dipeptide -> nikA2 group (nikA2, nikA3, PPC_0912 [dppA], PPC_6003 [dppA])

Genes
  PPC_5980: histidine kinase, HAMP region: chemotaxis sensory transducer [K03406]
  PPC_5894: methyl-accepting chemotaxis protein [K03406]
  PPC_2442: histidine kinase, HAMP region: chemotaxis sensory transducer [K03406]
  PPC_2644: methyl-accepting chemotaxis protein [K03406]
  PPC_4692: methyl-accepting chemotaxis transducer/sensory box protein [K03406]
  PPC_4732: methyl-accepting chemotaxis protein [K03406]
  PPC_5108: methyl-accepting chemotaxis protein [K03406]
  PPC_5192: methyl-accepting chemotaxis transducer/sensory box protein [K03406]
  PPC_5193: methyl-accepting chemotaxis transducer/sensory box protein [K03406]
  PPC_5359: methyl-accepting chemotaxis protein [K03406]
  PPC_2927: methyl-accepting chemotaxis protein [K03406]
  PPC_3143: methyl-accepting chemotaxis protein [K03406]
  PPC_3379: histidine kinase, HAMP region: chemotaxis sensory transducer [K03406]
  PPC_0503: histidine kinase, HAMP region: chemotaxis sensory transducer [K03406]
  PPC_0504: histidine kinase, HAMP region: chemotaxis sensory transducer [K03406]
  PPC_0507: methyl-accepting chemotaxis protein [K03406]
  PPC_0791: methyl-accepting chemotaxis protein [K03406]
  PPC_0130: Cache sensor-containing chemotaxis sensory transducer [K03406]
  pctC (PPC_0408): chemotactic transducer [K03406]
  PPC_0432: methyl-accepting chemotaxis protein [K03406]
  PPC_0722: methyl-accepting chemotaxis protein [K03406]
  PPC_0889: methyl-accepting chemotaxis protein [K03406]
  PPC_1811: chemotaxis sensory transducer [K03406]
  PPC_1583: histidine kinase, HAMP region: chemotaxis sensory transducer [K03406]
  PPC_1789: histidine kinase, HAMP region: chemotaxis sensory transducer [K03406]
  PPC_4106: chemotaxis transducer [K03406]
  PPC_4108: methyl-accepting chemotaxis transducer [K03406]
  PPC_2206: methyl-accepting chemotaxis protein [K03406]
  PPC_2371: methyl-accepting chemotaxis protein [K03406]
  PPC_2581: histidine kinase, HAMP region: chemotaxis sensory transducer [K03406]
  bdlA (PPC_4637): biofilm dispersion protein BdlA [K03406]
  PPC_4648: methyl-accepting chemotaxis protein [K03406]
  PPC_4792: Cache sensor-containing chemotaxis sensory transducer [K03406]
  aer_1 (PPC_1954): aerotaxis receptor Aer [K03776]
  aer_1 (PPC_1980): aerotaxis receptor Aer [K03776]
  aer_3 (PPC_3343): aerotaxis receptor Aer [K03776]
  PPC_5044: methyl-accepting chemotaxis protein [K03776]
  PPC_2114: periplasmic binding protein/LacI transcriptional regulator [K10439]
  PPC_0912: dipeptide ABC transporter periplasmic dipeptide-binding protein [K12368]
  nikA2 (PPC_0914): nickel ABC transporter periplasmic nickel-binding protein [K12368]
  nikA3 (PPC_0915): nickel ABC transporter periplasmic nickel-binding protein [K12368]
  PPC_6003: solute-binding family 5 protein [K12368]
  cheA (PPC_1724): chemotaxis sensor histidine kinase CheA [K03407; EC 2.7.13.3]
  PPC_1729: CheW domain-containing protein [K03408]
  PPC_1730: chemotaxis protein CheW [K03408]
  PPC_1722: chemotaxis protein CheY [K03413]
  PPC_1723: chemotaxis protein CheZ [K03414]
  PPC_3272: protein-glutamate methylesterase, CheB family [K03412; EC 3.1.1.61, 3.5.1.44]
  cheB (PPC_1725): chemotaxis-specific methylesterase [K03412; EC 3.1.1.61, 3.5.1.44]
  PPC_5040: chemotaxis protein CheW [K03415]
  PPC_4591: chemotaxis protein CheV [K03415]
  PPC_4300: chemotaxis protein CheW [K03415]
  PPC_3273: chemotaxis protein methyltransferase CheR [K00575; EC 2.1.1.80]
  PPC_4590: chemotaxis protein methyltransferase CheR [K00575; EC 2.1.1.80]
  fliG (PPC_1693): flagellar motor switch protein G [K02410]
  fliM (PPC_1702): flagellar motor switch protein FliM [K02416]
  fliN (PPC_1703): flagellar motor switch protein [K02417]
  PPC_0570: flagellar motor protein MotA [K02556]
  motC (PPC_1726): flagellar motor protein [K02556]
  motB (PPC_0571): flagellar motor protein MotB [K02557]
  PPC_1727: flagellar motor protein MotD [K02557]

Compounds on the reference map, across all species
L-Aspartate; Dipeptide; D-Ribose; D-Galactose; Maltose; Serine

Related pathways
  Flagellar assembly
